Lipopolysaccharide Biosynthesis / Recycling in Klebsiella pneumoniae strain iKP_SF1197
Subsystem of iYL1228 strain model iKP_SF1197, a genome-scale metabolic model of Klebsiella pneumoniae strain iKP_SF1197. It holds 43 reactions and 30 genes.

reaction | equation | compartment | EC | gene rule | PMID
Core oligosaccharide lipid A transport via ABC system (periplasm) | ATP C10H12N5O13P3 [cytosol] + Core oligosaccharide lipid A [cytosol] + H2O [cytosol] → ADP C10H12N5O10P2 [cytosol] + Core oligosaccharide lipid A [periplasm] + H+ [cytosol] + Phosphate [cytosol] | several | - | KPSF_02722 | -
4-amino-4-deoxy-L-arabinotransferase (LPS lipid A modification, periplasmic face of membrane)) | Core oligosaccharide lipid A + Undecaprenyl phosphate-4-amino-4-deoxy-L-arabinose → 4-Amino-4-deoxy-L-arabinose modified core oligosaccharide lipid A + Undecaprenyl phosphate | periplasm | - | KPSF_01520 | -
Undecaprenyl phosphate transport (cytoplasm to periplasm) | Undecaprenyl phosphate [periplasm] → Undecaprenyl phosphate [cytosol] | several | - | - | -
Undecaprenyl phosphate-L-Ara4FN transferase | Undecaprenyl phosphate + Uridine 5''-diphospho-{beta}-4-deoxy-4-formamido-L-arabinose → Undecaprenyl phosphate-4-amino-4-formyl-L-arabinose + UDP C9H11N2O12P2 | cytosol | - | KPSF_01523 | -
Undecaprenyl phosphate-L-Ara4FN formylase | H2O + Undecaprenyl phosphate-4-amino-4-formyl-L-arabinose → Formate + Undecaprenyl phosphate-4-amino-4-deoxy-L-arabinose | cytosol | - | - | -
Enterobacterial common antigen transferase (flippase, cytoplasm to periplasm) | Undecaprenyl-diphospho N-acetylglucosamine-N-acetylmannosaminuronate-N-acetamido-4,6-dideoxy-D-galactose [cytosol] → Undecaprenyl-diphospho N-acetylglucosamine-N-acetylmannosaminuronate-N-acetamido-4,6-dideoxy-D-galactose [periplasm] | several | - | KPSF_04114 | -
Enterobacterial common antigen polymerase (periplasm) | 2 Undecaprenyl-diphospho N-acetylglucosamine-N-acetylmannosaminuronate-N-acetamido-4,6-dideoxy-D-galactose → (enterobacterial common antigen)x2 undecaprenyl-diphosphate + H+ + Undecaprenyl diphosphate | periplasm | - | KPSF_04107 and KPSF_04116 | -
Enterobacterial common antigen polymerase (periplasm) | (enterobacterial common antigen)x2 undecaprenyl-diphosphate + Undecaprenyl-diphospho N-acetylglucosamine-N-acetylmannosaminuronate-N-acetamido-4,6-dideoxy-D-galactose → (enterobacterial common antigen)x3 undecaprenyl-diphosphate + H+ + Undecaprenyl diphosphate | periplasm | - | KPSF_04107 and KPSF_04116 | -
Enterobacterial common antigen polymerase (periplasm) | (enterobacterial common antigen)x3 undecaprenyl-diphosphate + Undecaprenyl-diphospho N-acetylglucosamine-N-acetylmannosaminuronate-N-acetamido-4,6-dideoxy-D-galactose → (enterobacterial common antigen)x4 undecaprenyl-diphosphate + H+ + Undecaprenyl diphosphate | periplasm | - | KPSF_04107 and KPSF_04116 | -
UDP-galacturonate 4-epimerase | Nicotinamide adenine dinucleotide + UDPgalacturonate ⇌ 2 H+ + Nicotinamide adenine dinucleotide - reduced + UDP-D-glucuronate | cytosol | - | KPSF_00678 | -
UDP-glucuronate C-4'' decarboxylase | Nicotinamide adenine dinucleotide + UDP-D-glucuronate → CO2 + Nicotinamide adenine dinucleotide - reduced + UDP-4-keto-pyranose | cytosol | 1.1.1.305 | KPSF_01522 | -
UDP-4''-ketopentose:UDP-4-amino-4-deoxy-L-arabinose aminotransferase | L-Glutamate + UDP-4-keto-pyranose ⇌ 2-Oxoglutarate + Uridine 5''-diphospho-{beta}-4-deoxy-4-amino-L-arabinose | cytosol | 2.6.1.87 | KPSF_01524 | -
UDP-L-Ara4N formyltransferase | 10-Formyltetrahydrofolate + Uridine 5''-diphospho-{beta}-4-deoxy-4-amino-L-arabinose → H+ + 5,6,7,8-Tetrahydrofolate + Uridine 5''-diphospho-{beta}-4-deoxy-4-formamido-L-arabinose | cytosol | 2.1.2.13 | KPSF_01522 | -
KDO(2)-lipid IV A transport via vector (periplasm to extracellular) | KDO(2)-lipid IV(A) [periplasm] → KDO(2)-lipid IV(A) [extracellular space] | several | - | - | -
3-deoxy -D-manno-octulosonic -acid 8-phosphate synthase | D-Arabinose 5-phosphate + H2O + Phosphoenolpyruvate → 3-Deoxy-D-manno-octulosonate 8-phosphate + Phosphate | cytosol | 2.5.1.55 | KPSF_01832 | -
3-deoxy-manno-octulosonate-8-phosphatase | H2O + 3-Deoxy-D-manno-octulosonate 8-phosphate → 3-Deoxy-D-manno-2-octulosonate + Phosphate | cytosol | 3.1.3.45 | KPSF_03478 | -
3-deoxy-manno-octulosonate cytidylyltransferase | CTP C9H12N3O14P3 + 3-Deoxy-D-manno-2-octulosonate → CMP-3-deoxy-D-manno-octulosonate + Diphosphate | cytosol | 2.7.7.38 | KPSF_02718 | -
3-deoxy-D-manno-octulosonic acid transferase | CMP-3-deoxy-D-manno-octulosonate + 2,3,2'3'-Tetrakis(beta-hydroxymyristoyl)-D-glucosaminyl-1,6-beta-D-glucosamine 1,4'-bisphosphate → CMP C9H12N3O8P + H+ + KDO-lipid IV(A) | cytosol | 2.4.99.12 | KPSF_01648 | -
3-deoxy-D-manno-octulosonic acid transferase | CMP-3-deoxy-D-manno-octulosonate + KDO-lipid IV(A) → CMP C9H12N3O8P + H+ + KDO(2)-lipid IV(A) | cytosol | 2.4.99.13 | KPSF_01648 | -
Endotoxin Synthesis (lauroyl transferase) | Dodecanoyl-ACP (n-C12:0ACP) + KDO(2)-lipid IV(A) → Acyl carrier protein + KDO(2)-lipid IV(A) with laurate | cytosol | 2.3.1.241 | KPSF_04342 | -
UDP-N-acetylglucosamine acyltransferase | (R)-3-Hydroxytetradecanoyl-[acyl-carrier protein] + UDP-N-acetyl-D-glucosamine ⇌ Acyl carrier protein + UDP-3-O-(3-hydroxytetradecanoyl)-N-acetylglucosamine | cytosol | 2.3.1.129 | KPSF_00297 | -
UDP-3-O-acetylglucosamine deacetylase | H2O + UDP-3-O-(3-hydroxytetradecanoyl)-N-acetylglucosamine → Acetate + UDP-3-O-(3-hydroxytetradecanoyl)-D-glucosamine | cytosol | 3.5.1.108 | KPSF_00202 | -
UDP-3-O-(3-hydroxymyristoyl)glucosamine acyltransferase | (R)-3-Hydroxytetradecanoyl-[acyl-carrier protein] + UDP-3-O-(3-hydroxytetradecanoyl)-D-glucosamine → Acyl carrier protein + H+ + UDP-2,3-bis(3-hydroxytetradecanoyl)glucosamine | cytosol | 2.3.1.191 | KPSF_00295 | -
Lipid A disaccaride synthase | 2,3-Bis(3-hydroxytetradecanoyl)-beta-D-glucosaminyl 1-phosphate + UDP-2,3-bis(3-hydroxytetradecanoyl)glucosamine → H+ + Lipid A Disaccharide + UDP C9H11N2O12P2 | cytosol | 2.4.1.182 | KPSF_00298 | -
UDP-sugar hydrolase | H2O + UDP-2,3-bis(3-hydroxytetradecanoyl)glucosamine → 2 H+ + 2,3-Bis(3-hydroxytetradecanoyl)-beta-D-glucosaminyl 1-phosphate + UMP C9H11N2O9P | cytosol | 3.6.1.54 | KPSF_01190 | -
Endotoxin Synthesis (myristoyl transferase) | KDO(2)-lipid IV(A) with laurate + Myristoyl-ACP (n-C14:0ACP) → Acyl carrier protein + KDO(2)-lipid (A) | cytosol | 2.3.1.243 | KPSF_04299 | -
Heptosyltransferase I (LPS core synthesis) | ADP-L-glycero-D-manno-heptose + KDO(2)-lipid (A) → ADP C10H12N5O10P2 + H+ + Heptosyl-kdo2-lipidA | cytosol | 2.4 | KPSF_01639 | -
Heptosyltransferase II (LPS core synthesis) | ADP-L-glycero-D-manno-heptose + Heptosyl-kdo2-lipidA → ADP C10H12N5O10P2 + H+ + Heptosyl-heptosyl-kdo2-lipidA | cytosol | 2 | KPSF_01638 | -
Lipid A transport via ABC system (periplasm) | ATP C10H12N5O13P3 [cytosol] + H2O [cytosol] + KDO(2)-lipid (A) [cytosol] → ADP C10H12N5O10P2 [cytosol] + H+ [cytosol] + KDO(2)-lipid (A) [periplasm] + Phosphate [cytosol] | several | - | KPSF_02722 | -
Phosphoethanolamine transferase (c-C16:1) | KDO(2)-lipid (A) + Phosphatidylethanolamine (dihexadec-9enoyl, n-C16:1) → 1,2-Diacyl-sn-glycerol (dihexadec-9-enoyl, n-C16:1) + Phosphoethanolamine KDO(2)-lipid (A) | periplasm | - | KPSF_01580 | -
Phosphoethanolamine transferase (c-C16:1) | KDO(2)-lipid (A) + Phosphatidylethanolamine (dioctadec-11-enoyl, n-C18:1) → 1,2-Diacyl-sn-glycerol (dioctadec-11-enoyl, n-C18:1) + Phosphoethanolamine KDO(2)-lipid (A) | periplasm | - | KPSF_01580 | -
Endotoxin Synthesis (palmitoleoyl ACP) | Cis-hexadec-9-enoyl-[acyl-carrier protein] (n-C16:1) + KDO(2)-lipid IV(A) → Acyl carrier protein + KDO(2)-lipid IV(A) with palmitoleoyl | cytosol | - | KPSF_02552 | -
Endotoxin Synthesis (myristoyl transferase) | KDO(2)-lipid IV(A) with palmitoleoyl + Myristoyl-ACP (n-C14:0ACP) → Acyl carrier protein + Cold adapted KDO(2)-lipid (A) | cytosol | - | KPSF_04299 | -
Lipid (cold) A transport via ABC system (periplasm) | ATP C10H12N5O13P3 [cytosol] + H2O [cytosol] + Cold adapted KDO(2)-lipid (A) [cytosol] → ADP C10H12N5O10P2 [cytosol] + H+ [cytosol] + Cold adapted KDO(2)-lipid (A) [periplasm] + Phosphate [cytosol] | several | - | KPSF_02722 | -
Cold lipid A transport via vector (periplasm to extracellular) | Cold adapted KDO(2)-lipid (A) [periplasm] → Cold adapted KDO(2)-lipid (A) [extracellular space] | several | - | - | -
Core oligosaccharide lipid A:hexadecanoate transferase (n-C16:0) (extracellular membrane) | Core oligosaccharide lipid A + H+ + Hexadecanoate (n-C16:0) → H2O + Hepta-acylated core oligosaccharide lipid A (E. coli) | extracellular space | - | KPSF_01362 | -
Lipid A:hexadecanoate transferase (n-C16:0) (extracellular membrane) | H+ + Hexadecanoate (n-C16:0) + KDO(2)-lipid (A) → H2O + Hepta-acylated KDO(2)-lipid (A) | extracellular space | - | KPSF_01362 | -
Sedoheptulose 7-phosphate isomerase | Sedoheptulose 7-phosphate → D-Glycero-D-manno-heptose 7-phosphate | cytosol | 5.3.1.28 | KPSF_00934 | -
D-glycero-D-manno-heptose 7-phosphate kinase | ATP C10H12N5O13P3 + D-Glycero-D-manno-heptose 7-phosphate → ADP C10H12N5O10P2 + D-Glycero-D-manno-heptose 1,7-bisphosphate + H+ | cytosol | - | KPSF_02297 | -
D-glycero-D-manno-heptose 1,7-bisphosphate phosphatase | D-Glycero-D-manno-heptose 1,7-bisphosphate + H2O → D-Glycero-D-manno-heptose 1-phosphate + Phosphate | cytosol | - | KPSF_00317 | -
D-glycero-D-manno-hepose 1-phosphate adenyltransferase | ATP C10H12N5O13P3 + D-Glycero-D-manno-heptose 1-phosphate + H+ → ADP-D-glycero-D-manno-heptose + Diphosphate | cytosol | 2.7.7.70 | KPSF_02297 | -
ADP-D-glycero-D-manno-heptose epimerase | ADP-D-glycero-D-manno-heptose → ADP-L-glycero-D-manno-heptose | cytosol | 5.1.3.20 | KPSF_01637 | -
Heptosyltransferase III (LPS core synthesis) | ADP-L-glycero-D-manno-heptose + Phospho-heptosyl-heptosyl-kdo2-lipidA → ADP C10H12N5O10P2 + H+ + Heptosyl-phospho-heptosyl-heptosyl-kdo2-lipidA | cytosol | - | KPSF_01644 | -

Genes: KPSF_01637, KPSF_02722, KPSF_04107, KPSF_04116, KPSF_04114, KPSF_04342, KPSF_04299, KPSF_02552, KPSF_00678, KPSF_02297, KPSF_00317, KPSF_01639, KPSF_01638, KPSF_01644, KPSF_02718, KPSF_03478, KPSF_01832, KPSF_01520, KPSF_01362, KPSF_00298, KPSF_01648, KPSF_01580, KPSF_00934, KPSF_00295, KPSF_00297, KPSF_01522, KPSF_01524, KPSF_00202, KPSF_01523, KPSF_01190